One subsystem of KBase model GCF_000969765.1, a genome-scale metabolic model of Mycoplasmopsis synoviae ATCC 25204: 3 reactions.
The model file names no subsystems; reactions are grouped by the subsystem or pathway that their identifiers have in BiGG, VMH, KEGG or MetaCyc, so a group may be only a fragment of its pathway.

- L-Alanine + H+ + Anthranilate => H2O + L-Kynurenine in the cytosol. L-Kynurenine hydrolase (EC 3.7.1.3), no gene assigned. KEGG R00987.
- Formate + H+ + L-Kynurenine => H2O + N-Formylkynurenine in the cytosol. N-Formyl-L-kynurenine amidohydrolase (EC 3.5.1.9), no gene assigned. KEGG R01959.
- N-Formylkynurenine => O2 + L-Tryptophan in the cytosol. L-tryptophan:oxygen 2,3-oxidoreductase (decyclizing) (EC 1.13.11.11, 1.13.11.52), no gene assigned. KEGG R00678.

Subsystem: Tryptophan metabolism